Heavy Metal Tolerance in an organism or community that the file does not name
Subsystem of SRR9205783.asm1 (Gibbons-Lab/2021_microbiome_course_data), a genome-scale metabolic model of an organism or community that the file does not name. It holds 4 reactions and 4 genes.
The model file names no subsystems; reactions are grouped by the subsystem or pathway that their identifiers have in BiGG, VMH, KEGG or MetaCyc, so a group may be only a fragment of its pathway.

1. Cadmium  Cd2  transport out via proton antiport  cytosolexternal (CD2t5)
   Cadmium [cytosol] + H+ [periplasm] -> Cadmium [extracellular space] + H+ [cytosol]
   Genes: k141_114_129 and k141_127_13 and k141_23_1

2. Cadmium  Cd2  transport out via proton antiport  periplasmexternal (CD2t6)
   Cadmium [periplasm] + H+ [periplasm] -> Cadmium [extracellular space] + H+ [cytosol]
   Genes: k141_114_129 and k141_127_13 and k141_23_1

3. Zinc  Zn2  transport out via proton antiport  cytosolexternal (ZN2t5)
   H+ [periplasm] + Zinc [cytosol] -> H+ [cytosol] + Zinc [extracellular space]
   Genes: (k141_114_129 and k141_114_130 and k141_23_1) or (k141_114_129 and k141_127_13 and k141_23_1)

4. Zinc  Zn2  transport out via proton antiport  periplasmexternal (ZN2t6)
   H+ [periplasm] + Zinc [periplasm] -> H+ [cytosol] + Zinc [extracellular space]
   Genes: (k141_114_129 and k141_114_130 and k141_23_1) or (k141_114_129 and k141_127_13 and k141_23_1)